L_lactis_NZ9000 (DriesClose/Validation-PaRMMoSaHN): L-lysine biosynthesis VI
Organism: an organism or community that the file does not name
8 reactions and 7 genes.

1. ATP:L-aspartate 4-phosphotransferase, EC 2.7.2.4
   ATP + L-Aspartate <-> ADP + 4-Phospho-L-aspartate  (cytosol)
   Genes: KDHFCO_09420

2. L-Aspartate-4-semialdehyde:NADP+ oxidoreductase (phosphorylating), EC 1.2.1.11
   Phosphate + NADP + L-Aspartate4-semialdehyde <-> H+ + NADPH + 4-Phospho-L-aspartate  (cytosol)
   Genes: KDHFCO_04565

3. L-Aspartate-4-semialdehyde hydro-lyase (adding pyruvate and cyclizing), EC 4.3.3.7, 4.2.1.52
   Pyruvate + L-Aspartate4-semialdehyde -> H2O + H+ + (2S,4S)-4-Hydroxy-2,3,4,5-tetrahydrodipicolinate  (cytosol)
   Genes: KDHFCO_04580

4. 2,3,4,5-Tetrahydrodipicolinate:NAD+ oxidoreductase, EC 1.17.1.8, 1.3.1.26
   H+ + NADH + (2S,4S)-4-Hydroxy-2,3,4,5-tetrahydrodipicolinate -> H2O + NAD + tetrahydrodipicolinate  (cytosol)
   Genes: KDHFCO_04920

5. 2,3,4,5-Tetrahydrodipicolinate:NADP+ oxidoreductase, EC 1.17.1.8, 1.3.1.26
   H+ + NADPH + (2S,4S)-4-Hydroxy-2,3,4,5-tetrahydrodipicolinate -> H2O + NADP + tetrahydrodipicolinate  (cytosol)
   Genes: KDHFCO_04920

6. LL-2,6-Diaminoheptanedioate 2-epimerase, EC 5.1.1.7
   LL-2,6-Diaminopimelate <-> meso-2,6-Diaminopimelate  (cytosol)

7. meso-2,6-diaminoheptanedioate carboxy-lyase (L-lysine-forming), EC 4.1.1.20
   H+ + meso-2,6-Diaminopimelate -> CO2 + L-Lysine  (cytosol)
   Genes: KDHFCO_06175

8. LL-2,6-diaminoheptanedioate:2-oxoglutarate aminotransferase, EC 2.6.1.83
   2-Oxoglutarate + LL-2,6-Diaminopimelate -> H2O + H+ + L-Glutamate + tetrahydrodipicolinate  (cytosol)
   Genes: KDHFCO_00365 or KDHFCO_10455